One subsystem of Generated by homology with MetaCyc database (JunGeng/Microbiota-D3), a genome-scale metabolic model of Dorea formicigenerans ATCC 27755: 3 reactions and 3 genes.

1. UDP-N-acetylglucosamine 4,6-dehydratase;UDP-N-acetylglucosamine 4,6-dehydratase (configuration-inverting), EC 4.2.1.115
   UDP-N-acetyl-alpha-D-glucosamine → UDP-2-acetamido-2,6-dideoxy-beta-L-arabino-hex-4-ulose + H2O  (system)
   Genes: NQ560_RS02610

2. UDP-2-acetamido-2,6-dideoxy-beta-L-arabino-hex-4-ulose 3-epimerase
   UDP-2-acetamido-2,6-dideoxy-beta-L-arabino-hex-4-ulose → UDP-2-acetamido-2,6-dideoxy-beta-L-lyxo-4-hexulose  (system)
   Genes: NQ560_RS02630
   Evidence: PMID 12464616

3. UDP-N-acetyl-beta-L-rhamnosamine 2-epimerase
   UDP-N-acetyl-beta-L-rhamnosamine → UDP-N-acetyl-beta-L-quinovosamine  (system)
   Genes: NQ560_RS02625
   Evidence: PMID 14670712

Subsystem: UDP-N-acetyl-beta-L-quinovosamine biosynthesis